Organism: Drosophila melanogaster
Category: Metabolic

Description:
A triglyceride (TG, triacylglycerol, TAG, or triacylglyceride) is an ester derived from glycerol and three fatty acids. Triglycerides are the main constituents of body fat in humans and other animals, as well as vegetable fat (Wikipedia). De novo biosynthesis of triglycerides is also known as the phosphatidic acid pathway. All membrane-localized enzymes are coloured dark green in the image. First, dihydroxyacetone phosphate (or glycerone phosphate) from glycolysis is used by the cytoplasmic enzyme glycerol-3-phosphate dehydrogenase [NAD(+)] to synthesize sn-glycerol 3-phosphate. Second, the mitochondrial outer membrane enzyme glycerol-3-phosphate acyltransferase esterifies an acyl-group to the sn-1 position of sn-glycerol 3-phosphate to form 1-acyl-sn-glycerol 3-phosphate (lysophosphatidic acid or LPA). The next three steps are localized to the endoplasmic reticulum membrane. The enzyme 1-acyl-sn-glycerol-3-phosphate acyltransferase converts LPA into phosphatidic acid (1,2-diacyl-sn-glycerol 3-phosphate) by esterifying an acyl-group to the sn-2 position of the glycerol backbone. Next, phosphatidate phosphatase catalyzes the conversion of phosphatidic acid into diacylglycerol. Last, the enzyme diacylglycerol O-acyltransferase synthesizes triacylglycerol from diacylglycerol and a fatty acyl-CoA.

Proteins:
Putative phosphatidate phosphatase (wun, Q9V576); BcDNA.GH07066 (mino, Q9Y137); O-acyltransferase (CG8112, Q8MYW9); 1-acyl-sn-glycerol-3-phosphate acyltransferase (Agpat1, Q9VYJ4); Glycerol-3-phosphate dehydrogenase [NAD(+)], cytoplasmic (Gpdh, Q9VML0)

Metabolites:
Coenzyme A; DG(16:1(9Z)/18:4(6Z,9Z,12Z,15Z)/0:0); Dihydroxyacetone phosphate; Eicosanoyl-CoA; Glycerol 3-phosphate; Hydrogen Ion; LPA(16:1(9Z)/0:0); NAD; NADH; PA(16:1(9Z)/18:4(6Z,9Z,12Z,15Z)); Palmitoleyl-CoA; Phosphate; Stearidonoyl-CoA; TG(16:1(9Z)/18:4(6Z,9Z,12Z,15Z)/20:0); Water

Steps:
1. NADH + Dihydroxyacetone phosphate + Hydrogen Ion => NAD + Glycerol 3-phosphate; catalysed by Glycerol-3-phosphate dehydrogenase [NAD(+)], cytoplasmic (Gpdh)
2. Palmitoleyl-CoA + Glycerol 3-phosphate => Coenzyme A + LPA(16:1(9Z)/0:0); catalysed by BcDNA.GH07066 (mino)
3. Transport: LPA(16:1(9Z)/0:0) [Mitochondrial Outer Membrane] => LPA(16:1(9Z)/0:0) [Endoplasmic Reticulum Membrane]
4. LPA(16:1(9Z)/0:0) + Stearidonoyl-CoA => Coenzyme A + PA(16:1(9Z)/18:4(6Z,9Z,12Z,15Z)); catalysed by 1-acyl-sn-glycerol-3-phosphate acyltransferase (Agpat1)
5. PA(16:1(9Z)/18:4(6Z,9Z,12Z,15Z)) + Water => DG(16:1(9Z)/18:4(6Z,9Z,12Z,15Z)/0:0) + Phosphate; catalysed by Phosphatidate phosphatase (wun)
6. Eicosanoyl-CoA + DG(16:1(9Z)/18:4(6Z,9Z,12Z,15Z)/0:0) => Coenzyme A + TG(16:1(9Z)/18:4(6Z,9Z,12Z,15Z)/20:0); catalysed by O-acyltransferase (CG8112)

Linked pathways:
Glycolysis via Dihydroxyacetone phosphate

References:
PMID 8944226, PMID 21676256

Pathway: De Novo Triacylglycerol Biosynthesis TG(16:1(9Z)/18:4(6Z,9Z,12Z,15Z)/20:0) (SMP0096033, PW097056)